Pyruvate metabolism in Treponema pallidum subsp. pertenue (strain CDC2)
Subsystem of Path2Models BMID000000141171, a genome-scale metabolic model of Treponema pallidum subsp. pertenue (strain CDC2). It holds 13 reactions and 10 genes.
The model assigns no subsystems; reactions are grouped by the KEGG pathway of their KEGG reaction, so a group may be only a fragment of its pathway. Arrows are two-way because the pipeline did not curate directions.

- CoA + acetyl phosphate(2-) ⇌ acetyl-CoA(4-) + phosphate in the intracellular. acetyl-CoA:phosphate acetyltransferase (EC 2.3.1.8), encoded by TPECDC2_0094.
- H(+) + CO(2) + reduced ferredoxin + acetyl-CoA(4-) ⇌ CoA + oxidized ferredoxin + pyruvate in the intracellular. pyruvate:ferredoxin 2-oxidoreductase (CoA-acetylating) (EC 1.2.7.-, 1.2.7.1), encoded by TPECDC2_0939.
- pyruvate + ATP + phosphate ⇌ H(+) + diphosphate(3-) + AMP + phosphoenolpyruvate in the intracellular. ATP:pyruvate,phosphate phosphotransferase (EC 2.7.9.1), encoded by TPECDC2_0746.
- H(+) + oxaloacetate + GTP ⇌ CO(2) + GDP(2-) + phosphoenolpyruvate in the intracellular. GTP:oxaloacetate carboxy-lyase (adding GTP;phosphoenolpyruvate-forming) (EC 4.1.1.32), encoded by TPECDC2_0122.
- H(+) + CO(2) + phosphoenolpyruvate + IDP ⇌ ITP(3-) + oxaloacetate in the intracellular. ITP:oxaloacetate carboxy-lyase (adding ITP; phosphoenolpyruvate-forming) (EC 4.1.1.32, 4.1.1.49), encoded by TPECDC2_0122.
- H(+) + oxaloacetate ⇌ CO(2) + pyruvate in the intracellular. oxaloacetate carboxy-lyase (pyruvate-forming) (EC 1.1.1.38, 1.1.1.40, 4.1.1.-, 4.1.1.3), encoded by TPECDC2_0055 or TPECDC2_0056 or TPECDC2_0057.
- CO(2) + ADP + phosphoenolpyruvate ⇌ ATP + oxaloacetate in the intracellular. ATP:oxaloacetate carboxy-lyase (transphosphorylating;phosphoenolpyruvate-forming) (EC 4.1.1.49), encoded by TPECDC2_0122.
- H(+) + oxaloacetate + phosphate ⇌ CO(2) + H2O + phosphoenolpyruvate in the intracellular. phosphate:oxaloacetate carboxy-lyase (adding phosphate;phosphoenolpyruvate-forming) (EC 4.1.1.31), encoded by TPECDC2_0122.
- pyruvate + ATP ⇌ H(+) + ADP + phosphoenolpyruvate in the intracellular. ATP:pyruvate 2-O-phosphotransferase (EC 2.7.1.40), encoded by TPECDC2_1010.
- pyruvate + ATP + bicarbonate ⇌ H(+) + oxaloacetate + ADP + phosphate in the intracellular. Pyruvate:carbon-dioxide ligase (ADP-forming) (EC 6.4.1.1), encoded by TPECDC2_0055 or TPECDC2_0056 or TPECDC2_0057.
- H(+) + NADH(2-) + pyruvate ⇌ (R)-lactate + NAD(+) in the intracellular. (R)-Lactate:NAD+ oxidoreductase (EC 1.1.1.28), encoded by TPECDC2_0037.
- acetyl phosphate(2-) + phosphate ⇌ diphosphate(3-) + acetate in the intracellular. diphosphate:acetate phosphotransferase (EC 2.7.2.12), encoded by TPECDC2_0476.
- acetyl phosphate(2-) + ADP ⇌ acetate + ATP in the intracellular. ATP:acetate phosphotransferase (EC 2.7.2.1, 2.7.2.15), encoded by TPECDC2_0476.